# Cardiolipin Biosynthesis CL(15:0/12:0(3-OH)/15:0/12:0(3-OH)) (SMP0671780)

Organism: Escherichia coli DORA_B_14
Category: Metabolite Pathway / Metabolic
Propagated by homology from SMP0641404

## Summary
Phospholipids are membrane components in E. coli. The major phospholipids of E. coli are phosphatidylethanolamine, phosphatidylglycerol, and cardiolipin. All phospholipids contain sn-glycerol-3-phosphate esterified with fatty acids at the sn-1 and sn-2 positions. The reaction starts from a glycerone phosphate (dihydroxyacetone phosphate) produced in glycolysis. The glycerone phosphate is transformed into an sn-glycerol 3-phosphate (glycerol 3 phosphate) by NADPH-driven glycerol-3-phosphate dehydrogenase. sn-Glycerol 3-phosphate is transformed to a 1-acyl-sn-glycerol 3-phosphate (lysophosphatidic acid). This can be achieved by an sn-glycerol-3-phosphate acyltransferase that interacts either with a long-chain acyl-CoA or with an acyl-[acp]. The 1-acyl-sn-glycerol 3-phosphate is transformed into a 1,2-diacyl-sn-glycerol 3-phosphate (phosphatidic acid) through a 1-acylglycerol-3-phosphate O-acyltransferase. This compound is then converted into a CPD-diacylglycerol through a CTP phosphatidate cytididyltransferase. CPD-diacylglycerol can be transformed either into an L-1-phosphatidylserine or an L-1-phosphatidylglycerol-phosphate through a phosphatidylserine synthase or a phosphatidylglycerophosphate synthase, respectively. The L-1-phosphatidylserine transforms into L-1-phosphatidylethanolamine through a phosphatidylserine decarboxylase. On the other hand, L-1-phosphatidylglycerol-phosphate gets transformed into an L-1-phosphatidyl-glycerol through a phosphatidylglycerophosphatase. These 2 products combine to produce a cardiolipin and an ethanolamine. The L-1 phosphatidyl-glycerol can also interact with cardiolipin synthase resulting in a glycerol and a cardiolipin.

## References
PMID 8041620, PMID 9278503, PMID 16738553, PMID 10074094, PMID 6251087, PMID 6997313, PMID 1557036, PMID 2995358, PMID 2002065, PMID 9205837, PMID 3042771, PMID 7610040, PMID 2846511, PMID 8940025, PMID 9097039, PMID 2846510, PMID 8905232